One subsystem of GFM_MEintmetabat3163_SEED_model (celawson87/reverseEcology), a genome-scale metabolic model of an organism or community that the file does not name: 3 reactions and 2 genes.
The model file names no subsystems; reactions are grouped by the subsystem or pathway that their identifiers have in BiGG, VMH, KEGG or MetaCyc, so a group may be only a fragment of its pathway.

reaction | equation | compartment | EC | gene rule | PMID
6,7-Dimethyl-8-(1-D-ribityl)lumazine:6,7-dimethyl-8-(1-D-ribityl) | 2 6-7-Dimethyl-8--1-D-ribityllumazine => 4--1-D-Ribitylamino-5-aminouracil + Riboflavin | cytosol_0 | 2.5.1.9 | kb|g.236116.CDS.149 | -
5-amino-6-(5-phosphoribitylamino)uracil:NADP+ 1'-oxidoreductase | 5-Amino-6--5-phosphoribitylaminouracil + NADP <=> H+ + 5-Amino-6--5-phosphoribosylaminouracil + NADPH | cytosol_0 | 1.1.1.193 | kb|g.236116.CDS.1332 | -
2,5-Diamino-6-hydroxy-4-(5-phosphoribosylamino)-pyrimidine | 2,5-Diamino-6-(5'-phosphoribosylamino)-4-pyrimidineone + H+ + H2O => 5-Amino-6--5-phosphoribosylaminouracil + NH3 | cytosol_0 | 3.5.4.26 | kb|g.236116.CDS.1332 and kb|g.236116.CDS.1332 | -

Subsystem: Riboflavin metabolism